One subsystem of Buchnera aphidicola str. APS (Acyrthosiphon pisum) (ModelSEED/ProjectNotebooks), a genome-scale metabolic model of Buchnera aphidicola str. APS (Acyrthosiphon pisum): 8 reactions and 7 genes.
The model file names no subsystems; reactions are grouped by the subsystem or pathway that their identifiers have in BiGG, VMH, KEGG or MetaCyc, so a group may be only a fragment of its pathway.

reaction | equation | compartment | EC | gene rule | PMID
N2-Acetyl-L-ornithine:2-oxoglutarate aminotransferase | 2-Oxoglutarate + N-Acetylornithine ⇌ 2-Acetamido-5-oxopentanoate + L-Glutamate | cytosol | 2.6.1.11 | peg_509 | -
Acetyl-CoA:L-glutamate N-acetyltransferase | L-Glutamate + Acetyl-CoA → CoA + H+ + N-Acetyl-L-glutamate | cytosol | 2.3.1.1 | peg_436 | -
ATP:N-acetyl-L-glutamate 5-phosphotransferase | H+ + ATP + N-Acetyl-L-glutamate ⇌ n-acetylglutamyl-phosphate + ADP | cytosol | 2.7.2.8 | peg_54 | -
N-Acetyl-L-glutamate-5-semialdehyde:NADP+ 5-oxidoreductase | NADPH + n-acetylglutamyl-phosphate → 2-Acetamido-5-oxopentanoate + NADP + Phosphate | cytosol | 1.2.1.38 | peg_53 | -
N2-Acetyl-L-ornithine amidohydrolase | H2O + N-Acetylornithine ⇌ Acetate + Ornithine | cytosol | 3.5.1.14, 3.5.1.16 | peg_52 | -
Carbamoyl-phosphate:L-ornithine carbamoyltransferase | Ornithine + Carbamoylphosphate → 2 H+ + Citrulline + Phosphate | cytosol | 2.1.3.3 | peg_354 | -
L-Ornithine ammonia-lyase(cyclizing) | Ornithine → L-Proline + H+ + NH3 | cytosol | 4.3.1.12 | GAP | -
L-glutamate 5-semialdehyde dehydratase (spontaneous) | L-Glutamate5-semialdehyde → H2O + H+ + 1-Pyrroline-5-carboxylate | cytosol | - | none (spontaneous) | -

Subsystem: Arginine and proline metabolism